Reactions with no subsystem in Saccharomyces cerevisiae S288C (part 41 of 132)
Subsystem of modelSCE_HSA (edkerk/pcSecYeastSpecies), a genome-scale metabolic model of Saccharomyces cerevisiae S288C. It holds 21267 reactions and 874 genes.

7917. YLL028W Mature (YLL028W_Mature)
   YLL028W → YLL028W_mature  (Golgi)

7918. YLL031C_GPI_the luminal part of the protein is attached to a GPI anchor via a phosphoethanolaminethe luminal part of the protein is attached to a GPI anchor via a phosphoethanolamine_GPIR_complex (YLL031C_GPIRI_sec_GPIR_complex)
   6-O-2-O-((2-aminoethyl)phosphoryl)-alpha-D-mannosyl-(1-2)-{alpha-D-mannosyl-2-O-((2-aminoethyl)phosphoryl)-(1-2)-alpha-D-mannosyl-(1-6)-2-O-((2-aminoethyl)phosphoryl)-alpha-D-mannosyl-(1-4)-alpha-D-glucosaminyl}-O-acyl-1-phosphatidyl-1D-myo-inositol + YLL031C → H2O + YLL031C_GPI_G1  (endoplasmic reticulum)

7919. YLL031C_GPI_removal of the unsaturated acyl chain at the sn-2 position of diacylglycerol to form lyso-GPI_Per1p (YLL031C_GPIRIII_sec_Per1p_complex)
   H2O + YLL031C_GPI_G2 → oleate + YLL031C_GPI_G3  (endoplasmic reticulum)

7920. YLL031C_GPI_C26 saturated acyl chain is transferred to the sn-2 position_Gup1p (YLL031C_GPIRIV_sec_Gup1p_complex)
   hexacosanoyl-CoA + YLL031C_GPI_G3 → H+ + CoA + YLL031C_GPI_G4  (endoplasmic reticulum)

7921. YLL031C_degradation_misfolding_c
   YLL031C_misfolding → YLL031C_subunit  (cytoplasm)

7922. r_YLL031C_subunit_degradation
   1322 H2O + 1322 ATP + YLL031C_subunit → 1322 H+ + 1322 phosphate + 34 L-glutamate + 23 L-methionine + 50 L-alanine + 35 L-glutamine + 1322 ADP + 53 L-aspartate + 52 L-glycine + 28 L-arginine + 56 L-asparagine + 77 L-serine + 12 L-cysteine + 30 L-histidine + 107 L-isoleucine + 38 L-proline + 68 L-threonine + 22 L-tryptophan + 32 L-tyrosine + 131 L-leucine + 46 L-lysine + 71 L-phenylalanine + 53 L-valine  (cytoplasm)

7923. YLL031C GPI G6 M8 GLNG Golgi N linked glycosylation I sec Och1p complex (YLL031C_GLNG_Golgi_N_linked_glycosylation_I_sec_Och1p_complex)
   10 GDP-alpha-D-mannose + YLL031C_GPI_G6_M8 → 10 GDP + YLL031C_GPI_G6_M8_GNG_G1  (Golgi)

7924. YLL031C GPI G6 M8 GLNG Golgi N linked glycosylation II sec MPOLI complex (YLL031C_GLNG_Golgi_N_linked_glycosylation_II_sec_MPOLI_complex)
   90 GDP-alpha-D-mannose + YLL031C_GPI_G6_M8_GNG_G1 → 90 GDP + YLL031C_GPI_G6_M8_GNG_G2  (Golgi)

7925. YLL031C GPI G6 M8 GLNG Golgi N linked glycosylation III sec MPoLII complex (YLL031C_GLNG_Golgi_N_linked_glycosylation_III_sec_MPoLII_complex)
   300 GDP-alpha-D-mannose + YLL031C_GPI_G6_M8_GNG_G2 → 300 GDP + YLL031C_GPI_G6_M8_GNG_G3  (Golgi)

7926. YLL031C GPI G6 M8 GLNG Golgi N linked glycosylation II sec Mnn1p Mnn2p Mnn5p complex (YLL031C_GLNG_Golgi_N_linked_glycosylation_II_sec_Mnn1p_Mnn2p_Mnn5p_complex)
   10 GDP-alpha-D-mannose + YLL031C_GPI_G6_M8_GNG_G3 → 10 GDP + YLL031C_GPI_G6_M8_GNG_G4  (Golgi)

7927. YLL031C_GPI_G6_M8_GNG_G4 Mature (YLL031C_Mature)
   YLL031C_GPI_G6_M8_GNG_G4 → YLL031C_GPI_G6_M8_GNG_G4_mature  (Golgi)

7928. YLL041C folding into m (YLL041C_folding_m)
   YLL041C_peptide → YLL041C_folding  (mitochondrion)

7929. YLL041C Misfolding (YLL041C_misfold_m)
   YLL041C_folding → YLL041C_misfolding  (mitochondrion)

7930. YLL041C Misfolding (YLL041C_degradation_misfolding_m)
   YLL041C_misfolding → YLL041C_subunit  (mitochondrion)

7931. YLL043W ERAD misfold sec Kar2p complex (YLL043W_misfold_ERAD_sec_Kar2p_complex)
   17 H2O + 17 ATP + YLL043W → 17 H+ + 17 phosphate + 17 ADP + YLL043W_misf  (endoplasmic reticulum)

7932. YLL043W_ERAD2B
   YLL043W_misf → YLL043W_misf_G1  (endoplasmic reticulum)

7933. YLL043W_ER no real function3 (YLL043W_ERAD3B)
   YLL043W_misf_G1 → YLL043W_misf_G2  (endoplasmic reticulum)

7934. YLL043W_ER no real function4 (YLL043W_ERAD4B)
   YLL043W_misf_G2 → YLL043W_misf_G3  (endoplasmic reticulum)

7935. YLL043W_GPImisfoldII (YLL043W_ERAD5B)
   YLL043W_misf_G3 → YLL043W_misf_G4  (endoplasmic reticulum)

7936. YLL043W_Survaliancecplx formation of misfoled protein_Yos9p_Hrd3p_Hrd1p_Usa1p_Der1p (YLL043W_ERADL_sec_Cue1p_Ubc6p_Ubc7p_Yos9p_Hrd1p_Hrd3p_Der1p_Usa1p_complex)
   YLL043W_misf_G4 → YLL043W_misf_G5  (endoplasmic reticulum)

7937. YLL043W_cycle_accumulation
   YLL043W_misf → YLL043W_misf2  (endoplasmic reticulum)

7938. YLL043W cycle accumulation sec acc kar2p complex (YLL043W_cycle_accumulation_sec_acc_Kar2p_complex)
   170 H2O + 170 ATP + YLL043W_misf2 → 170 H+ + 170 phosphate + 170 ADP + YLL043W_misfolding_acc  (endoplasmic reticulum)

7939. YLL043W ERAD sec Dsk2p Rad23p Uba1p complex (YLL043W_ERAD7C_sec_Dsk2p_Rad23p_Uba1p_complex)
   YLL043W_misf_G6 → YLL043W_misfolding  (cytoplasm)

7940. YLL043W_degradation_misfolding_c
   YLL043W_misfolding → YLL043W_subunit  (cytoplasm)

7941. r_YLL043W_subunit_degradation
   869 H2O + 869 ATP + YLL043W_subunit → 869 H+ + 869 phosphate + 28 L-glutamate + 23 L-methionine + 51 L-alanine + 25 L-glutamine + 869 ADP + 35 L-aspartate + 49 L-glycine + 29 L-arginine + 55 L-asparagine + 69 L-serine + 6 L-cysteine + 18 L-histidine + 29 L-isoleucine + 34 L-proline + 43 L-threonine + 10 L-tryptophan + 25 L-tyrosine + 41 L-leucine + 29 L-lysine + 32 L-phenylalanine + 39 L-valine  (cytoplasm)

7942. YLL043W_COPII_TransM_ERGL1B_sec_Sec12p_Sar1p_Sec23p_Sec24p_Bet1p_Bos1p_complex Pre budding complex forming for soluble proteins (YLL043W_COPII_TransM_ERGL1B_sec_Sec12p_Sar1p_Sec23p_Sec24p_Bet1p_Bos1p_complex)
   H2O + GTP + YLL043W → H+ + phosphate + GDP + YLL043W_COP_coated  (endoplasmic reticulum)

7943. YLL043W Mature (YLL043W_Mature)
   YLL043W → YLL043W_mature  (Golgi)

7944. YLL048C_degradation_misfolding_c
   YLL048C_misfolding → YLL048C_subunit  (cytoplasm)

7945. r_YLL048C_subunit_degradation
   2159 H2O + 2159 ATP + YLL048C_subunit → 2159 H+ + 2159 phosphate + 93 L-glutamate + 30 L-methionine + 105 L-alanine + 59 L-glutamine + 2159 ADP + 78 L-aspartate + 78 L-glycine + 76 L-arginine + 96 L-asparagine + 142 L-serine + 15 L-cysteine + 29 L-histidine + 152 L-isoleucine + 49 L-proline + 81 L-threonine + 27 L-tryptophan + 63 L-tyrosine + 185 L-leucine + 101 L-lysine + 98 L-phenylalanine + 105 L-valine  (cytoplasm)

7946. YLL048C M8 GLNG Golgi N linked glycosylation I sec Och1p complex (YLL048C_GLNG_Golgi_N_linked_glycosylation_I_sec_Och1p_complex)
   2 GDP-alpha-D-mannose + YLL048C_M8 → 2 GDP + YLL048C_M8_GNG_G1  (Golgi)

7947. YLL048C M8 GLNG Golgi N linked glycosylation II sec MPOLI complex (YLL048C_GLNG_Golgi_N_linked_glycosylation_II_sec_MPOLI_complex)
   18 GDP-alpha-D-mannose + YLL048C_M8_GNG_G1 → 18 GDP + YLL048C_M8_GNG_G2  (Golgi)

7948. YLL048C M8 GLNG Golgi N linked glycosylation III sec MPoLII complex (YLL048C_GLNG_Golgi_N_linked_glycosylation_III_sec_MPoLII_complex)
   60 GDP-alpha-D-mannose + YLL048C_M8_GNG_G2 → 60 GDP + YLL048C_M8_GNG_G3  (Golgi)

7949. YLL048C M8 GLNG Golgi N linked glycosylation II sec Mnn1p Mnn2p Mnn5p complex (YLL048C_GLNG_Golgi_N_linked_glycosylation_II_sec_Mnn1p_Mnn2p_Mnn5p_complex)
   2 GDP-alpha-D-mannose + YLL048C_M8_GNG_G3 → 2 GDP + YLL048C_M8_GNG_G4  (Golgi)

7950. YLL048C_M8_GNG_G4 Mature (YLL048C_Mature)
   YLL048C_M8_GNG_G4 → YLL048C_M8_GNG_G4_mature  (Golgi)

7951. YLL051C_degradation_misfolding_c
   YLL051C_misfolding → YLL051C_subunit  (cytoplasm)

7952. r_YLL051C_subunit_degradation
   903 H2O + 903 ATP + YLL051C_subunit → 903 H+ + 903 phosphate + 26 L-glutamate + 8 L-methionine + 36 L-alanine + 16 L-glutamine + 903 ADP + 25 L-aspartate + 31 L-glycine + 27 L-arginine + 45 L-asparagine + 61 L-serine + 13 L-cysteine + 28 L-histidine + 66 L-isoleucine + 28 L-proline + 32 L-threonine + 14 L-tryptophan + 31 L-tyrosine + 78 L-leucine + 37 L-lysine + 54 L-phenylalanine + 40 L-valine  (cytoplasm)

7953. YLL051C M8 GLNG Golgi N linked glycosylation I sec Och1p complex (YLL051C_GLNG_Golgi_N_linked_glycosylation_I_sec_Och1p_complex)
   3 GDP-alpha-D-mannose + YLL051C_M8 → 3 GDP + YLL051C_M8_GNG_G1  (Golgi)

7954. YLL051C M8 GLNG Golgi N linked glycosylation II sec MPOLI complex (YLL051C_GLNG_Golgi_N_linked_glycosylation_II_sec_MPOLI_complex)
   27 GDP-alpha-D-mannose + YLL051C_M8_GNG_G1 → 27 GDP + YLL051C_M8_GNG_G2  (Golgi)

7955. YLL051C M8 GLNG Golgi N linked glycosylation III sec MPoLII complex (YLL051C_GLNG_Golgi_N_linked_glycosylation_III_sec_MPoLII_complex)
   90 GDP-alpha-D-mannose + YLL051C_M8_GNG_G2 → 90 GDP + YLL051C_M8_GNG_G3  (Golgi)

7956. YLL051C M8 GLNG Golgi N linked glycosylation II sec Mnn1p Mnn2p Mnn5p complex (YLL051C_GLNG_Golgi_N_linked_glycosylation_II_sec_Mnn1p_Mnn2p_Mnn5p_complex)
   3 GDP-alpha-D-mannose + YLL051C_M8_GNG_G3 → 3 GDP + YLL051C_M8_GNG_G4  (Golgi)

7957. YLL051C_M8_GNG_G4 Mature (YLL051C_Mature)
   YLL051C_M8_GNG_G4 → YLL051C_M8_GNG_G4_mature  (Golgi)

7958. YLL052C ERAD misfold sec Kar2p complex (YLL052C_misfold_ERAD_sec_Kar2p_complex)
   4 H2O + 4 ATP + YLL052C → 4 H+ + 4 phosphate + 4 ADP + YLL052C_misf  (endoplasmic reticulum)

7959. YLL052C_ERAD2B
   YLL052C_misf → YLL052C_misf_G1  (endoplasmic reticulum)

7960. YLL052C_ER no real function3 (YLL052C_ERAD3B)
   YLL052C_misf_G1 → YLL052C_misf_G2  (endoplasmic reticulum)

7961. YLL052C_ER no real function4 (YLL052C_ERAD4B)
   YLL052C_misf_G2 → YLL052C_misf_G3  (endoplasmic reticulum)

7962. YLL052C_GPImisfoldII (YLL052C_ERAD5B)
   YLL052C_misf_G3 → YLL052C_misf_G4  (endoplasmic reticulum)

7963. YLL052C sec Cue1p Ubc6p Ubc7p Hrd1p Hrd3p Der1p complex (YLL052C_ERADM_sec_Cue1p_Ubc6p_Ubc7p_Hrd1p_Hrd3p_Der1p_complex)
   YLL052C_misf_G4 → YLL052C_misf_G5  (endoplasmic reticulum)

7964. YLL052C_ERADM2_sec_Cue1p_Ubc6p_Ubc7p_Doa10p_complex
   YLL052C_misf_G4 → YLL052C_misf_G5  (endoplasmic reticulum)

7965. YLL052C_cycle_accumulation
   YLL052C_misf → YLL052C_misf2  (endoplasmic reticulum)

7966. YLL052C cycle accumulation sec acc kar2p complex (YLL052C_cycle_accumulation_sec_acc_Kar2p_complex)
   40 H2O + 40 ATP + YLL052C_misf2 → 40 H+ + 40 phosphate + 40 ADP + YLL052C_misfolding_acc  (endoplasmic reticulum)

7967. YLL052C ERAD sec Dsk2p Rad23p Uba1p complex (YLL052C_ERAD7C_sec_Dsk2p_Rad23p_Uba1p_complex)
   YLL052C_misf_G6 → YLL052C_misfolding  (cytoplasm)

7968. YLL052C_degradation_misfolding_c
   YLL052C_misfolding → YLL052C_subunit  (cytoplasm)

7969. r_YLL052C_subunit_degradation
   193 H2O + 193 ATP + YLL052C_subunit → 193 H+ + 193 phosphate + 8 L-glutamate + 6 L-methionine + 7 L-alanine + 4 L-glutamine + 193 ADP + 9 L-aspartate + 10 L-glycine + 5 L-arginine + 8 L-asparagine + 14 L-serine + 8 L-cysteine + 7 L-histidine + 8 L-isoleucine + 7 L-proline + 7 L-threonine + 7 L-tryptophan + 2 L-tyrosine + 9 L-leucine + 2 L-lysine + 13 L-phenylalanine + 9 L-valine  (cytoplasm)

7970. YLL052C_COPII_TransM_ERGL1B_sec_Sec12p_Sar1p_Sec23p_Sec24p_Bet1p_Bos1p_complex Pre budding complex forming for soluble proteins (YLL052C_COPII_TransM_ERGL1B_sec_Sec12p_Sar1p_Sec23p_Sec24p_Bet1p_Bos1p_complex)
   H2O + GTP + YLL052C → H+ + phosphate + GDP + YLL052C_COP_coated  (endoplasmic reticulum)

7971. YLL052C Mature (YLL052C_Mature)
   YLL052C → YLL052C_mature  (Golgi)

7972. YLL053C ERAD misfold sec Kar2p complex (YLL053C_misfold_ERAD_sec_Kar2p_complex)
   4 H2O + 4 ATP + YLL053C → 4 H+ + 4 phosphate + 4 ADP + YLL053C_misf  (endoplasmic reticulum)

7973. YLL053C_ERAD2B
   YLL053C_misf → YLL053C_misf_G1  (endoplasmic reticulum)

7974. YLL053C_ER no real function3 (YLL053C_ERAD3B)
   YLL053C_misf_G1 → YLL053C_misf_G2  (endoplasmic reticulum)

7975. YLL053C_ER no real function4 (YLL053C_ERAD4B)
   YLL053C_misf_G2 → YLL053C_misf_G3  (endoplasmic reticulum)

7976. YLL053C_GPImisfoldII (YLL053C_ERAD5B)
   YLL053C_misf_G3 → YLL053C_misf_G4  (endoplasmic reticulum)

7977. YLL053C_Survaliancecplx formation of misfoled protein_Yos9p_Hrd3p_Hrd1p_Usa1p_Der1p (YLL053C_ERADL_sec_Cue1p_Ubc6p_Ubc7p_Yos9p_Hrd1p_Hrd3p_Der1p_Usa1p_complex)
   YLL053C_misf_G4 → YLL053C_misf_G5  (endoplasmic reticulum)

7978. YLL053C_cycle_accumulation
   YLL053C_misf → YLL053C_misf2  (endoplasmic reticulum)

7979. YLL053C cycle accumulation sec acc kar2p complex (YLL053C_cycle_accumulation_sec_acc_Kar2p_complex)
   40 H2O + 40 ATP + YLL053C_misf2 → 40 H+ + 40 phosphate + 40 ADP + YLL053C_misfolding_acc  (endoplasmic reticulum)

7980. YLL053C ERAD sec Dsk2p Rad23p Uba1p complex (YLL053C_ERAD7C_sec_Dsk2p_Rad23p_Uba1p_complex)
   YLL053C_misf_G6 → YLL053C_misfolding  (cytoplasm)

7981. YLL053C_degradation_misfolding_c
   YLL053C_misfolding → YLL053C_subunit  (cytoplasm)

7982. r_YLL053C_subunit_degradation
   170 H2O + 170 ATP + YLL053C_subunit → 170 H+ + 170 phosphate + 5 L-glutamate + 6 L-methionine + 17 L-alanine + 3 L-glutamine + 170 ADP + 2 L-aspartate + 12 L-glycine + 5 L-arginine + 4 L-asparagine + 6 L-serine + 2 L-cysteine + 3 L-histidine + 5 L-isoleucine + 4 L-proline + 10 L-threonine + 4 L-tryptophan + 6 L-tyrosine + 18 L-leucine + 5 L-lysine + 7 L-phenylalanine + 8 L-valine  (cytoplasm)

7983. YLL053C_COPII_TransM_ERGL1B_sec_Sec12p_Sar1p_Sec23p_Sec24p_Bet1p_Bos1p_complex Pre budding complex forming for soluble proteins (YLL053C_COPII_TransM_ERGL1B_sec_Sec12p_Sar1p_Sec23p_Sec24p_Bet1p_Bos1p_complex)
   H2O + GTP + YLL053C → H+ + phosphate + GDP + YLL053C_COP_coated  (endoplasmic reticulum)

7984. YLL053C Mature (YLL053C_Mature)
   YLL053C → YLL053C_mature  (Golgi)

7985. YLL060C folding into m (YLL060C_folding_m)
   YLL060C_peptide → YLL060C_folding  (mitochondrion)

7986. YLL060C Misfolding (YLL060C_misfold_m)
   YLL060C_folding → YLL060C_misfolding  (mitochondrion)

7987. YLL060C Misfolding (YLL060C_degradation_misfolding_m)
   YLL060C_misfolding → YLL060C_subunit  (mitochondrion)

7988. YLL061W ERAD misfold sec Kar2p complex (YLL061W_misfold_ERAD_sec_Kar2p_complex)
   15 H2O + 15 ATP + YLL061W → 15 H+ + 15 phosphate + 15 ADP + YLL061W_misf  (endoplasmic reticulum)

7989. YLL061W_ERAD2B
   YLL061W_misf → YLL061W_misf_G1  (endoplasmic reticulum)

7990. YLL061W_ER no real function3 (YLL061W_ERAD3B)
   YLL061W_misf_G1 → YLL061W_misf_G2  (endoplasmic reticulum)

7991. YLL061W_ER no real function4 (YLL061W_ERAD4B)
   YLL061W_misf_G2 → YLL061W_misf_G3  (endoplasmic reticulum)

7992. YLL061W_GPImisfoldII (YLL061W_ERAD5B)
   YLL061W_misf_G3 → YLL061W_misf_G4  (endoplasmic reticulum)

7993. YLL061W_Survaliancecplx formation of misfoled protein_Yos9p_Hrd3p_Hrd1p_Usa1p_Der1p (YLL061W_ERADL_sec_Cue1p_Ubc6p_Ubc7p_Yos9p_Hrd1p_Hrd3p_Der1p_Usa1p_complex)
   YLL061W_misf_G4 → YLL061W_misf_G5  (endoplasmic reticulum)

7994. YLL061W_cycle_accumulation
   YLL061W_misf → YLL061W_misf2  (endoplasmic reticulum)

7995. YLL061W cycle accumulation sec acc kar2p complex (YLL061W_cycle_accumulation_sec_acc_Kar2p_complex)
   150 H2O + 150 ATP + YLL061W_misf2 → 150 H+ + 150 phosphate + 150 ADP + YLL061W_misfolding_acc  (endoplasmic reticulum)

7996. YLL061W ERAD sec Dsk2p Rad23p Uba1p complex (YLL061W_ERAD7C_sec_Dsk2p_Rad23p_Uba1p_complex)
   YLL061W_misf_G6 → YLL061W_misfolding  (cytoplasm)

7997. YLL061W_degradation_misfolding_c
   YLL061W_misfolding → YLL061W_subunit  (cytoplasm)

7998. r_YLL061W_subunit_degradation
   757 H2O + 757 ATP + YLL061W_subunit → 757 H+ + 757 phosphate + 22 L-glutamate + 17 L-methionine + 44 L-alanine + 12 L-glutamine + 757 ADP + 19 L-aspartate + 48 L-glycine + 25 L-arginine + 19 L-asparagine + 63 L-serine + 17 L-cysteine + 8 L-histidine + 54 L-isoleucine + 21 L-proline + 25 L-threonine + 10 L-tryptophan + 26 L-tyrosine + 54 L-leucine + 20 L-lysine + 39 L-phenylalanine + 41 L-valine  (cytoplasm)

7999. YLL061W_COPII_TransM_ERGL1B_sec_Sec12p_Sar1p_Sec23p_Sec24p_Bet1p_Bos1p_complex Pre budding complex forming for soluble proteins (YLL061W_COPII_TransM_ERGL1B_sec_Sec12p_Sar1p_Sec23p_Sec24p_Bet1p_Bos1p_complex)
   H2O + GTP + YLL061W → H+ + phosphate + GDP + YLL061W_COP_coated  (endoplasmic reticulum)

8000. YLL061W Mature (YLL061W_Mature)
   YLL061W → YLL061W_mature  (Golgi)

8001. YLR020C ERAD misfold sec Kar2p complex (YLR020C_misfold_ERAD_sec_Kar2p_complex)
   13 H2O + 13 ATP + YLR020C → 13 H+ + 13 phosphate + 13 ADP + YLR020C_misf  (endoplasmic reticulum)

8002. YLR020C_ERAD2B
   YLR020C_misf → YLR020C_misf_G1  (endoplasmic reticulum)

8003. YLR020C_ER no real function3 (YLR020C_ERAD3B)
   YLR020C_misf_G1 → YLR020C_misf_G2  (endoplasmic reticulum)

8004. YLR020C_ER no real function4 (YLR020C_ERAD4B)
   YLR020C_misf_G2 → YLR020C_misf_G3  (endoplasmic reticulum)

8005. YLR020C_GPImisfoldII (YLR020C_ERAD5B)
   YLR020C_misf_G3 → YLR020C_misf_G4  (endoplasmic reticulum)

8006. YLR020C_Survaliancecplx formation of misfoled protein_Yos9p_Hrd3p_Hrd1p_Usa1p_Der1p (YLR020C_ERADL_sec_Cue1p_Ubc6p_Ubc7p_Yos9p_Hrd1p_Hrd3p_Der1p_Usa1p_complex)
   YLR020C_misf_G4 → YLR020C_misf_G5  (endoplasmic reticulum)

8007. YLR020C_cycle_accumulation
   YLR020C_misf → YLR020C_misf2  (endoplasmic reticulum)

8008. YLR020C cycle accumulation sec acc kar2p complex (YLR020C_cycle_accumulation_sec_acc_Kar2p_complex)
   130 H2O + 130 ATP + YLR020C_misf2 → 130 H+ + 130 phosphate + 130 ADP + YLR020C_misfolding_acc  (endoplasmic reticulum)

8009. YLR020C ERAD sec Dsk2p Rad23p Uba1p complex (YLR020C_ERAD7C_sec_Dsk2p_Rad23p_Uba1p_complex)
   YLR020C_misf_G6 → YLR020C_misfolding  (cytoplasm)

8010. YLR020C_degradation_misfolding_c
   YLR020C_misfolding → YLR020C_subunit  (cytoplasm)

8011. r_YLR020C_subunit_degradation
   672 H2O + 672 ATP + YLR020C_subunit → 672 H+ + 672 phosphate + 25 L-glutamate + 17 L-methionine + 27 L-alanine + 14 L-glutamine + 672 ADP + 39 L-aspartate + 26 L-glycine + 25 L-arginine + 38 L-asparagine + 34 L-serine + 2 L-cysteine + 15 L-histidine + 29 L-isoleucine + 24 L-proline + 18 L-threonine + 14 L-tryptophan + 20 L-tyrosine + 55 L-leucine + 42 L-lysine + 28 L-phenylalanine + 26 L-valine  (cytoplasm)

8012. YLR020C_COPII_TransM_ERGL1B_sec_Sec12p_Sar1p_Sec23p_Sec24p_Bet1p_Bos1p_complex Pre budding complex forming for soluble proteins (YLR020C_COPII_TransM_ERGL1B_sec_Sec12p_Sar1p_Sec23p_Sec24p_Bet1p_Bos1p_complex)
   H2O + GTP + YLR020C → H+ + phosphate + GDP + YLR020C_COP_coated  (endoplasmic reticulum)

8013. YLR020C Mature (YLR020C_Mature)
   YLR020C → YLR020C_mature  (Golgi)

8014. YLR038C_DSB_PDI_BIP_NEFS_complex Formation of folding complex with Kar2ATP and disulfide bond formation (YLR038C_DSB_sec_BIP_NEFS_complex)
   2.1 H2O + 2.1 ATP + YLR038C → 2.1 H+ + 2.1 phosphate + 2.1 ADP + YLR038C_Kar2ATPcplx  (endoplasmic reticulum)

8015. YLR038C DSB ERAD sec Dsk2p Rad23p Uba1p complex (YLR038C_ERAD7C_sec_Dsk2p_Rad23p_Uba1p_complex)
   YLR038C_DSB_misf_G6 → YLR038C_misfolding  (cytoplasm)

8016. YLR038C_degradation_misfolding_c
   YLR038C_misfolding → YLR038C_subunit  (cytoplasm)

8017. r_YLR038C_subunit_degradation
   107 H2O + 107 ATP + YLR038C_subunit → 107 H+ + 107 phosphate + 4 L-glutamate + 3 L-methionine + 5 L-alanine + 6 L-glutamine + 107 ADP + 9 L-aspartate + 4 L-glycine + 2 L-arginine + 5 L-asparagine + 3 L-serine + 4 L-cysteine + 3 L-histidine + 3 L-isoleucine + 4 L-proline + 3 L-threonine + 4 L-tryptophan + 3 L-tyrosine + 3 L-leucine + 7 L-lysine + 5 L-phenylalanine + 4 L-valine  (cytoplasm)

8018. YLR038C_DSB Mature (YLR038C_Mature)
   YLR038C_DSB → YLR038C_DSB_mature  (Golgi)

8019. YLR043C_DSB_PDI_BIP_NEFS_complex Formation of folding complex with Kar2ATP and disulfide bond formation (YLR043C_DSB_sec_BIP_NEFS_complex)
   2.6 H2O + 2.6 ATP + YLR043C → 2.6 H+ + 2.6 phosphate + 2.6 ADP + YLR043C_Kar2ATPcplx  (endoplasmic reticulum)

8020. YLR043C DSB ERAD sec Dsk2p Rad23p Uba1p complex (YLR043C_ERAD7C_sec_Dsk2p_Rad23p_Uba1p_complex)
   YLR043C_DSB_misf_G6 → YLR043C_misfolding  (cytoplasm)

8021. YLR043C_degradation_misfolding_c
   YLR043C_misfolding → YLR043C_subunit  (cytoplasm)

8022. r_YLR043C_subunit_degradation
   133 H2O + 133 ATP + YLR043C_subunit → 133 H+ + 133 phosphate + 6 L-glutamate + 5 L-methionine + 16 L-alanine + 6 L-glutamine + 133 ADP + 7 L-aspartate + 4 L-glycine + 4 L-asparagine + 4 L-serine + 2 L-cysteine + 5 L-isoleucine + 5 L-proline + 4 L-threonine + L-tryptophan + 3 L-tyrosine + 6 L-leucine + 10 L-lysine + 6 L-phenylalanine + 10 L-valine  (cytoplasm)

8023. YLR043C_DSB Mature (YLR043C_Mature)
   YLR043C_DSB → YLR043C_DSB_mature  (Golgi)

8024. YLR047C_degradation_misfolding_c
   YLR047C_misfolding → YLR047C_subunit  (cytoplasm)

8025. r_YLR047C_subunit_degradation
   891 H2O + 891 ATP + YLR047C_subunit → 891 H+ + 891 phosphate + 26 L-glutamate + 11 L-methionine + 28 L-alanine + 16 L-glutamine + 891 ADP + 30 L-aspartate + 33 L-glycine + 41 L-arginine + 36 L-asparagine + 55 L-serine + 12 L-cysteine + 29 L-histidine + 59 L-isoleucine + 39 L-proline + 39 L-threonine + 11 L-tryptophan + 29 L-tyrosine + 80 L-leucine + 33 L-lysine + 41 L-phenylalanine + 39 L-valine  (cytoplasm)

8026. YLR047C M8 GLNG Golgi N linked glycosylation I sec Och1p complex (YLR047C_GLNG_Golgi_N_linked_glycosylation_I_sec_Och1p_complex)
   3 GDP-alpha-D-mannose + YLR047C_M8 → 3 GDP + YLR047C_M8_GNG_G1  (Golgi)

8027. YLR047C M8 GLNG Golgi N linked glycosylation II sec MPOLI complex (YLR047C_GLNG_Golgi_N_linked_glycosylation_II_sec_MPOLI_complex)
   27 GDP-alpha-D-mannose + YLR047C_M8_GNG_G1 → 27 GDP + YLR047C_M8_GNG_G2  (Golgi)

8028. YLR047C M8 GLNG Golgi N linked glycosylation III sec MPoLII complex (YLR047C_GLNG_Golgi_N_linked_glycosylation_III_sec_MPoLII_complex)
   90 GDP-alpha-D-mannose + YLR047C_M8_GNG_G2 → 90 GDP + YLR047C_M8_GNG_G3  (Golgi)

8029. YLR047C M8 GLNG Golgi N linked glycosylation II sec Mnn1p Mnn2p Mnn5p complex (YLR047C_GLNG_Golgi_N_linked_glycosylation_II_sec_Mnn1p_Mnn2p_Mnn5p_complex)
   3 GDP-alpha-D-mannose + YLR047C_M8_GNG_G3 → 3 GDP + YLR047C_M8_GNG_G4  (Golgi)

8030. YLR047C_M8_GNG_G4 Mature (YLR047C_Mature)
   YLR047C_M8_GNG_G4 → YLR047C_M8_GNG_G4_mature  (Golgi)

8031. YLR056W ERAD misfold sec Kar2p complex (YLR056W_misfold_ERAD_sec_Kar2p_complex)
   9 H2O + 9 ATP + YLR056W → 9 H+ + 9 phosphate + 9 ADP + YLR056W_misf  (endoplasmic reticulum)

8032. YLR056W_ERAD2B
   YLR056W_misf → YLR056W_misf_G1  (endoplasmic reticulum)

8033. YLR056W_ER no real function3 (YLR056W_ERAD3B)
   YLR056W_misf_G1 → YLR056W_misf_G2  (endoplasmic reticulum)

8034. YLR056W_ER no real function4 (YLR056W_ERAD4B)
   YLR056W_misf_G2 → YLR056W_misf_G3  (endoplasmic reticulum)

8035. YLR056W_GPImisfoldII (YLR056W_ERAD5B)
   YLR056W_misf_G3 → YLR056W_misf_G4  (endoplasmic reticulum)

8036. YLR056W sec Cue1p Ubc6p Ubc7p Hrd1p Hrd3p Der1p complex (YLR056W_ERADM_sec_Cue1p_Ubc6p_Ubc7p_Hrd1p_Hrd3p_Der1p_complex)
   YLR056W_misf_G4 → YLR056W_misf_G5  (endoplasmic reticulum)

8037. YLR056W_ERADM2_sec_Cue1p_Ubc6p_Ubc7p_Doa10p_complex
   YLR056W_misf_G4 → YLR056W_misf_G5  (endoplasmic reticulum)

8038. YLR056W_cycle_accumulation
   YLR056W_misf → YLR056W_misf2  (endoplasmic reticulum)

8039. YLR056W cycle accumulation sec acc kar2p complex (YLR056W_cycle_accumulation_sec_acc_Kar2p_complex)
   90 H2O + 90 ATP + YLR056W_misf2 → 90 H+ + 90 phosphate + 90 ADP + YLR056W_misfolding_acc  (endoplasmic reticulum)

8040. YLR056W ERAD sec Dsk2p Rad23p Uba1p complex (YLR056W_ERAD7C_sec_Dsk2p_Rad23p_Uba1p_complex)
   YLR056W_misf_G6 → YLR056W_misfolding  (cytoplasm)

8041. YLR056W_degradation_misfolding_c
   YLR056W_misfolding → YLR056W_subunit  (cytoplasm)

8042. r_YLR056W_subunit_degradation
   474 H2O + 474 ATP + YLR056W_subunit → 474 H+ + 474 phosphate + 14 L-glutamate + 10 L-methionine + 18 L-alanine + 8 L-glutamine + 474 ADP + 20 L-aspartate + 14 L-glycine + 14 L-arginine + 20 L-asparagine + 25 L-serine + 4 L-cysteine + 18 L-histidine + 19 L-isoleucine + 17 L-proline + 18 L-threonine + 10 L-tryptophan + 20 L-tyrosine + 44 L-leucine + 20 L-lysine + 26 L-phenylalanine + 27 L-valine  (cytoplasm)

8043. YLR056W_COPII_TransM_ERGL1B_sec_Sec12p_Sar1p_Sec23p_Sec24p_Bet1p_Bos1p_complex Pre budding complex forming for soluble proteins (YLR056W_COPII_TransM_ERGL1B_sec_Sec12p_Sar1p_Sec23p_Sec24p_Bet1p_Bos1p_complex)
   H2O + GTP + YLR056W → H+ + phosphate + GDP + YLR056W_COP_coated  (endoplasmic reticulum)

8044. YLR056W Mature (YLR056W_Mature)
   YLR056W → YLR056W_mature  (Golgi)

8045. YLR057W_DSB_PDI_BIP_NEFS_complex Formation of folding complex with Kar2ATP and disulfide bond formation (YLR057W_DSB_sec_BIP_NEFS_complex)
   21.25 H2O + 21.25 ATP + YLR057W → 21.25 H+ + 21.25 phosphate + 21.25 ADP + YLR057W_Kar2ATPcplx  (endoplasmic reticulum)

8046. YLR057W_degradation_misfolding_c
   YLR057W_misfolding → YLR057W_subunit  (cytoplasm)

8047. r_YLR057W_subunit_degradation
   1076 H2O + 1076 ATP + YLR057W_subunit → 1076 H+ + 1076 phosphate + 53 L-glutamate + 23 L-methionine + 23 L-alanine + 34 L-glutamine + 1076 ADP + 61 L-aspartate + 44 L-glycine + 32 L-arginine + 54 L-asparagine + 78 L-serine + 7 L-cysteine + 11 L-histidine + 63 L-isoleucine + 35 L-proline + 50 L-threonine + 9 L-tryptophan + 27 L-tyrosine + 86 L-leucine + 63 L-lysine + 42 L-phenylalanine + 34 L-valine  (cytoplasm)

8048. YLR057W DSB M8 GLNG Golgi N linked glycosylation I sec Och1p complex (YLR057W_GLNG_Golgi_N_linked_glycosylation_I_sec_Och1p_complex)
   GDP-alpha-D-mannose + YLR057W_DSB_M8 → GDP + YLR057W_DSB_M8_GNG_G1  (Golgi)

8049. YLR057W DSB M8 GLNG Golgi N linked glycosylation II sec MPOLI complex (YLR057W_GLNG_Golgi_N_linked_glycosylation_II_sec_MPOLI_complex)
   9 GDP-alpha-D-mannose + YLR057W_DSB_M8_GNG_G1 → 9 GDP + YLR057W_DSB_M8_GNG_G2  (Golgi)

8050. YLR057W DSB M8 GLNG Golgi N linked glycosylation III sec MPoLII complex (YLR057W_GLNG_Golgi_N_linked_glycosylation_III_sec_MPoLII_complex)
   30 GDP-alpha-D-mannose + YLR057W_DSB_M8_GNG_G2 → 30 GDP + YLR057W_DSB_M8_GNG_G3  (Golgi)

8051. YLR057W DSB M8 GLNG Golgi N linked glycosylation II sec Mnn1p Mnn2p Mnn5p complex (YLR057W_GLNG_Golgi_N_linked_glycosylation_II_sec_Mnn1p_Mnn2p_Mnn5p_complex)
   GDP-alpha-D-mannose + YLR057W_DSB_M8_GNG_G3 → GDP + YLR057W_DSB_M8_GNG_G4  (Golgi)

8052. YLR057W_DSB_M8_GNG_G4 Mature (YLR057W_Mature)
   YLR057W_DSB_M8_GNG_G4 → YLR057W_DSB_M8_GNG_G4_mature  (Golgi)

8053. YLR081W ERAD misfold sec Kar2p complex (YLR081W_misfold_ERAD_sec_Kar2p_complex)
   14 H2O + 14 ATP + YLR081W → 14 H+ + 14 phosphate + 14 ADP + YLR081W_misf  (endoplasmic reticulum)

8054. YLR081W_ERAD2B
   YLR081W_misf → YLR081W_misf_G1  (endoplasmic reticulum)

8055. YLR081W_ER no real function3 (YLR081W_ERAD3B)
   YLR081W_misf_G1 → YLR081W_misf_G2  (endoplasmic reticulum)

8056. YLR081W_ER no real function4 (YLR081W_ERAD4B)
   YLR081W_misf_G2 → YLR081W_misf_G3  (endoplasmic reticulum)

8057. YLR081W_GPImisfoldII (YLR081W_ERAD5B)
   YLR081W_misf_G3 → YLR081W_misf_G4  (endoplasmic reticulum)

8058. YLR081W_Survaliancecplx formation of misfoled protein_Yos9p_Hrd3p_Hrd1p_Usa1p_Der1p (YLR081W_ERADL_sec_Cue1p_Ubc6p_Ubc7p_Yos9p_Hrd1p_Hrd3p_Der1p_Usa1p_complex)
   YLR081W_misf_G4 → YLR081W_misf_G5  (endoplasmic reticulum)

8059. YLR081W_cycle_accumulation
   YLR081W_misf → YLR081W_misf2  (endoplasmic reticulum)

8060. YLR081W cycle accumulation sec acc kar2p complex (YLR081W_cycle_accumulation_sec_acc_Kar2p_complex)
   140 H2O + 140 ATP + YLR081W_misf2 → 140 H+ + 140 phosphate + 140 ADP + YLR081W_misfolding_acc  (endoplasmic reticulum)

8061. YLR081W ERAD sec Dsk2p Rad23p Uba1p complex (YLR081W_ERAD7C_sec_Dsk2p_Rad23p_Uba1p_complex)
   YLR081W_misf_G6 → YLR081W_misfolding  (cytoplasm)

8062. YLR081W_degradation_misfolding_c
   YLR081W_misfolding → YLR081W_subunit  (cytoplasm)

8063. r_YLR081W_subunit_degradation
   746 H2O + 746 ATP + YLR081W_subunit → 746 H+ + 746 phosphate + 29 L-glutamate + 21 L-methionine + 38 L-alanine + 19 L-glutamine + 746 ADP + 16 L-aspartate + 52 L-glycine + 15 L-arginine + 20 L-asparagine + 51 L-serine + 15 L-cysteine + 7 L-histidine + 40 L-isoleucine + 21 L-proline + 27 L-threonine + 14 L-tryptophan + 25 L-tyrosine + 49 L-leucine + 30 L-lysine + 38 L-phenylalanine + 48 L-valine  (cytoplasm)

8064. YLR081W_COPII_TransM_ERGL1B_sec_Sec12p_Sar1p_Sec23p_Sec24p_Bet1p_Bos1p_complex Pre budding complex forming for soluble proteins (YLR081W_COPII_TransM_ERGL1B_sec_Sec12p_Sar1p_Sec23p_Sec24p_Bet1p_Bos1p_complex)
   H2O + GTP + YLR081W → H+ + phosphate + GDP + YLR081W_COP_coated  (endoplasmic reticulum)

8065. YLR081W Mature (YLR081W_Mature)
   YLR081W → YLR081W_mature  (Golgi)

8066. YLR089C folding into m (YLR089C_folding_m)
   YLR089C_peptide → YLR089C_folding  (mitochondrion)

8067. YLR089C Misfolding (YLR089C_misfold_m)
   YLR089C_folding → YLR089C_misfolding  (mitochondrion)

8068. YLR089C Misfolding (YLR089C_degradation_misfolding_m)
   YLR089C_misfolding → YLR089C_subunit  (mitochondrion)

8069. YLR092W ERAD misfold sec Kar2p complex (YLR092W_misfold_ERAD_sec_Kar2p_complex)
   22 H2O + 22 ATP + YLR092W → 22 H+ + 22 phosphate + 22 ADP + YLR092W_misf  (endoplasmic reticulum)

8070. YLR092W_ERAD2B
   YLR092W_misf → YLR092W_misf_G1  (endoplasmic reticulum)

8071. YLR092W_ER no real function3 (YLR092W_ERAD3B)
   YLR092W_misf_G1 → YLR092W_misf_G2  (endoplasmic reticulum)

8072. YLR092W_ER no real function4 (YLR092W_ERAD4B)
   YLR092W_misf_G2 → YLR092W_misf_G3  (endoplasmic reticulum)

8073. YLR092W_GPImisfoldII (YLR092W_ERAD5B)
   YLR092W_misf_G3 → YLR092W_misf_G4  (endoplasmic reticulum)

8074. YLR092W_Survaliancecplx formation of misfoled protein_Yos9p_Hrd3p_Hrd1p_Usa1p_Der1p (YLR092W_ERADL_sec_Cue1p_Ubc6p_Ubc7p_Yos9p_Hrd1p_Hrd3p_Der1p_Usa1p_complex)
   YLR092W_misf_G4 → YLR092W_misf_G5  (endoplasmic reticulum)

8075. YLR092W_cycle_accumulation
   YLR092W_misf → YLR092W_misf2  (endoplasmic reticulum)

8076. YLR092W cycle accumulation sec acc kar2p complex (YLR092W_cycle_accumulation_sec_acc_Kar2p_complex)
   220 H2O + 220 ATP + YLR092W_misf2 → 220 H+ + 220 phosphate + 220 ADP + YLR092W_misfolding_acc  (endoplasmic reticulum)

8077. YLR092W ERAD sec Dsk2p Rad23p Uba1p complex (YLR092W_ERAD7C_sec_Dsk2p_Rad23p_Uba1p_complex)
   YLR092W_misf_G6 → YLR092W_misfolding  (cytoplasm)

8078. YLR092W_degradation_misfolding_c
   YLR092W_misfolding → YLR092W_subunit  (cytoplasm)

8079. r_YLR092W_subunit_degradation
   1160 H2O + 1160 ATP + YLR092W_subunit → 1160 H+ + 1160 phosphate + 42 L-glutamate + 11 L-methionine + 61 L-alanine + 21 L-glutamine + 1160 ADP + 49 L-aspartate + 53 L-glycine + 32 L-arginine + 46 L-asparagine + 81 L-serine + 14 L-cysteine + 17 L-histidine + 63 L-isoleucine + 48 L-proline + 51 L-threonine + 17 L-tryptophan + 42 L-tyrosine + 79 L-leucine + 52 L-lysine + 45 L-phenylalanine + 70 L-valine  (cytoplasm)

8080. YLR092W_COPII_TransM_ERGL1B_sec_Sec12p_Sar1p_Sec23p_Sec24p_Bet1p_Bos1p_complex Pre budding complex forming for soluble proteins (YLR092W_COPII_TransM_ERGL1B_sec_Sec12p_Sar1p_Sec23p_Sec24p_Bet1p_Bos1p_complex)
   H2O + GTP + YLR092W → H+ + phosphate + GDP + YLR092W_COP_coated  (endoplasmic reticulum)

8081. YLR092W Mature (YLR092W_Mature)
   YLR092W → YLR092W_mature  (Golgi)

8082. YLR100W ERAD misfold sec Kar2p complex (YLR100W_misfold_ERAD_sec_Kar2p_complex)
   9 H2O + 9 ATP + YLR100W → 9 H+ + 9 phosphate + 9 ADP + YLR100W_misf  (endoplasmic reticulum)

8083. YLR100W_ERAD2B
   YLR100W_misf → YLR100W_misf_G1  (endoplasmic reticulum)

8084. YLR100W_ER no real function3 (YLR100W_ERAD3B)
   YLR100W_misf_G1 → YLR100W_misf_G2  (endoplasmic reticulum)

8085. YLR100W_ER no real function4 (YLR100W_ERAD4B)
   YLR100W_misf_G2 → YLR100W_misf_G3  (endoplasmic reticulum)

8086. YLR100W_GPImisfoldII (YLR100W_ERAD5B)
   YLR100W_misf_G3 → YLR100W_misf_G4  (endoplasmic reticulum)

8087. YLR100W_Survaliancecplx formation of misfoled protein_Yos9p_Hrd3p_Hrd1p_Usa1p_Der1p (YLR100W_ERADL_sec_Cue1p_Ubc6p_Ubc7p_Yos9p_Hrd1p_Hrd3p_Der1p_Usa1p_complex)
   YLR100W_misf_G4 → YLR100W_misf_G5  (endoplasmic reticulum)

8088. YLR100W_cycle_accumulation
   YLR100W_misf → YLR100W_misf2  (endoplasmic reticulum)

8089. YLR100W cycle accumulation sec acc kar2p complex (YLR100W_cycle_accumulation_sec_acc_Kar2p_complex)
   90 H2O + 90 ATP + YLR100W_misf2 → 90 H+ + 90 phosphate + 90 ADP + YLR100W_misfolding_acc  (endoplasmic reticulum)

8090. YLR100W ERAD sec Dsk2p Rad23p Uba1p complex (YLR100W_ERAD7C_sec_Dsk2p_Rad23p_Uba1p_complex)
   YLR100W_misf_G6 → YLR100W_misfolding  (cytoplasm)

8091. YLR100W_degradation_misfolding_c
   YLR100W_misfolding → YLR100W_subunit  (cytoplasm)

8092. r_YLR100W_subunit_degradation
   451 H2O + 451 ATP + YLR100W_subunit → 451 H+ + 451 phosphate + 15 L-glutamate + 8 L-methionine + 18 L-alanine + 12 L-glutamine + 451 ADP + 22 L-aspartate + 19 L-glycine + 13 L-arginine + 23 L-asparagine + 19 L-serine + L-cysteine + 3 L-histidine + 28 L-isoleucine + 13 L-proline + 22 L-threonine + 4 L-tryptophan + 22 L-tyrosine + 34 L-leucine + 26 L-lysine + 18 L-phenylalanine + 28 L-valine  (cytoplasm)

8093. YLR100W_s_COPII_normal_ERGL1A_sec_Sec12p_Sar1p_Sec23p_Sec24p_Erv29p_Bet1p_Bos1p_complex Pre budding complex forming for soluble proteins (YLR100W_COPII_normal_ERGL1A_sec_Sec12p_Sar1p_Sec23p_Sec24p_Erv29p_Bet1p_Bos1p_complex)
   H2O + GTP + YLR100W → H+ + phosphate + GDP + YLR100W_COP_coated  (endoplasmic reticulum)

8094. YLR100W Mature (YLR100W_Mature)
   YLR100W → YLR100W_mature  (Golgi)

8095. YLR109W_DSB_PDI_BIP_NEFS_complex Formation of folding complex with Kar2ATP and disulfide bond formation (YLR109W_DSB_sec_BIP_NEFS_complex)
   4.425 H2O + 4.425 ATP + YLR109W → 4.425 H+ + 4.425 phosphate + 4.425 ADP + YLR109W_Kar2ATPcplx  (endoplasmic reticulum)

8096. YLR109W DSB ERAD sec Dsk2p Rad23p Uba1p complex (YLR109W_ERAD7C_sec_Dsk2p_Rad23p_Uba1p_complex)
   YLR109W_DSB_misf_G6 → YLR109W_misfolding  (cytoplasm)

8097. YLR109W_degradation_misfolding_c
   YLR109W_misfolding → YLR109W_subunit  (cytoplasm)

8098. r_YLR109W_subunit_degradation
   228 H2O + 228 ATP + YLR109W_subunit → 228 H+ + 228 phosphate + 10 L-glutamate + 4 L-methionine + 16 L-alanine + 5 L-glutamine + 228 ADP + 11 L-aspartate + 11 L-glycine + L-arginine + 7 L-asparagine + 16 L-serine + 3 L-cysteine + 3 L-histidine + 11 L-isoleucine + 8 L-proline + 12 L-threonine + 4 L-tryptophan + 6 L-tyrosine + 8 L-leucine + 14 L-lysine + 7 L-phenylalanine + 20 L-valine  (cytoplasm)

8099. YLR109W_DSB Mature (YLR109W_Mature)
   YLR109W_DSB → YLR109W_DSB_mature  (Golgi)

8100. YLR130C ERAD misfold sec Kar2p complex (YLR130C_misfold_ERAD_sec_Kar2p_complex)
   11 H2O + 11 ATP + YLR130C → 11 H+ + 11 phosphate + 11 ADP + YLR130C_misf  (endoplasmic reticulum)

8101. YLR130C_ERAD2B
   YLR130C_misf → YLR130C_misf_G1  (endoplasmic reticulum)

8102. YLR130C_ER no real function3 (YLR130C_ERAD3B)
   YLR130C_misf_G1 → YLR130C_misf_G2  (endoplasmic reticulum)

8103. YLR130C_ER no real function4 (YLR130C_ERAD4B)
   YLR130C_misf_G2 → YLR130C_misf_G3  (endoplasmic reticulum)

8104. YLR130C_GPImisfoldII (YLR130C_ERAD5B)
   YLR130C_misf_G3 → YLR130C_misf_G4  (endoplasmic reticulum)

8105. YLR130C_Survaliancecplx formation of misfoled protein_Yos9p_Hrd3p_Hrd1p_Usa1p_Der1p (YLR130C_ERADL_sec_Cue1p_Ubc6p_Ubc7p_Yos9p_Hrd1p_Hrd3p_Der1p_Usa1p_complex)
   YLR130C_misf_G4 → YLR130C_misf_G5  (endoplasmic reticulum)

8106. YLR130C_cycle_accumulation
   YLR130C_misf → YLR130C_misf2  (endoplasmic reticulum)

8107. YLR130C cycle accumulation sec acc kar2p complex (YLR130C_cycle_accumulation_sec_acc_Kar2p_complex)
   110 H2O + 110 ATP + YLR130C_misf2 → 110 H+ + 110 phosphate + 110 ADP + YLR130C_misfolding_acc  (endoplasmic reticulum)

8108. YLR130C ERAD sec Dsk2p Rad23p Uba1p complex (YLR130C_ERAD7C_sec_Dsk2p_Rad23p_Uba1p_complex)
   YLR130C_misf_G6 → YLR130C_misfolding  (cytoplasm)

8109. YLR130C_degradation_misfolding_c
   YLR130C_misfolding → YLR130C_subunit  (cytoplasm)

8110. r_YLR130C_subunit_degradation
   521 H2O + 521 ATP + YLR130C_subunit → 521 H+ + 521 phosphate + 27 L-glutamate + 10 L-methionine + 33 L-alanine + 7 L-glutamine + 521 ADP + 15 L-aspartate + 34 L-glycine + 10 L-arginine + 15 L-asparagine + 32 L-serine + 5 L-cysteine + 15 L-histidine + 30 L-isoleucine + 17 L-proline + 22 L-threonine + 6 L-tryptophan + 13 L-tyrosine + 43 L-leucine + 14 L-lysine + 28 L-phenylalanine + 26 L-valine  (cytoplasm)

8111. YLR130C_COPII_TransM_ERGL1B_sec_Sec12p_Sar1p_Sec23p_Sec24p_Bet1p_Bos1p_complex Pre budding complex forming for soluble proteins (YLR130C_COPII_TransM_ERGL1B_sec_Sec12p_Sar1p_Sec23p_Sec24p_Bet1p_Bos1p_complex)
   H2O + GTP + YLR130C → H+ + phosphate + GDP + YLR130C_COP_coated  (endoplasmic reticulum)

8112. YLR130C Mature (YLR130C_Mature)
   YLR130C → YLR130C_mature  (Golgi)

8113. YLR138W ERAD misfold sec Kar2p complex (YLR138W_misfold_ERAD_sec_Kar2p_complex)
   25 H2O + 25 ATP + YLR138W → 25 H+ + 25 phosphate + 25 ADP + YLR138W_misf  (endoplasmic reticulum)

8114. YLR138W_ERAD2B
   YLR138W_misf → YLR138W_misf_G1  (endoplasmic reticulum)

8115. YLR138W_ER no real function3 (YLR138W_ERAD3B)
   YLR138W_misf_G1 → YLR138W_misf_G2  (endoplasmic reticulum)

8116. YLR138W_ER no real function4 (YLR138W_ERAD4B)
   YLR138W_misf_G2 → YLR138W_misf_G3  (endoplasmic reticulum)

8117. YLR138W_GPImisfoldII (YLR138W_ERAD5B)
   YLR138W_misf_G3 → YLR138W_misf_G4  (endoplasmic reticulum)

8118. YLR138W_Survaliancecplx formation of misfoled protein_Yos9p_Hrd3p_Hrd1p_Usa1p_Der1p (YLR138W_ERADL_sec_Cue1p_Ubc6p_Ubc7p_Yos9p_Hrd1p_Hrd3p_Der1p_Usa1p_complex)
   YLR138W_misf_G4 → YLR138W_misf_G5  (endoplasmic reticulum)

8119. YLR138W_cycle_accumulation
   YLR138W_misf → YLR138W_misf2  (endoplasmic reticulum)

8120. YLR138W cycle accumulation sec acc kar2p complex (YLR138W_cycle_accumulation_sec_acc_Kar2p_complex)
   250 H2O + 250 ATP + YLR138W_misf2 → 250 H+ + 250 phosphate + 250 ADP + YLR138W_misfolding_acc  (endoplasmic reticulum)

8121. YLR138W ERAD sec Dsk2p Rad23p Uba1p complex (YLR138W_ERAD7C_sec_Dsk2p_Rad23p_Uba1p_complex)
   YLR138W_misf_G6 → YLR138W_misfolding  (cytoplasm)

8122. YLR138W_degradation_misfolding_c
   YLR138W_misfolding → YLR138W_subunit  (cytoplasm)

8123. r_YLR138W_subunit_degradation
   1280 H2O + 1280 ATP + YLR138W_subunit → 1280 H+ + 1280 phosphate + 82 L-glutamate + 24 L-methionine + 63 L-alanine + 21 L-glutamine + 1280 ADP + 56 L-aspartate + 78 L-glycine + 58 L-arginine + 49 L-asparagine + 86 L-serine + 12 L-cysteine + 14 L-histidine + 69 L-isoleucine + 43 L-proline + 52 L-threonine + 15 L-tryptophan + 22 L-tyrosine + 92 L-leucine + 57 L-lysine + 38 L-phenylalanine + 55 L-valine  (cytoplasm)

8124. YLR138W_COPII_TransM_ERGL1B_sec_Sec12p_Sar1p_Sec23p_Sec24p_Bet1p_Bos1p_complex Pre budding complex forming for soluble proteins (YLR138W_COPII_TransM_ERGL1B_sec_Sec12p_Sar1p_Sec23p_Sec24p_Bet1p_Bos1p_complex)
   H2O + GTP + YLR138W → H+ + phosphate + GDP + YLR138W_COP_coated  (endoplasmic reticulum)

8125. YLR138W Mature (YLR138W_Mature)
   YLR138W → YLR138W_mature  (Golgi)

8126. YLR142W folding into m (YLR142W_folding_m)
   YLR142W_peptide → YLR142W_folding  (mitochondrion)